Exchange and demand reactions in Escherichia coli str. K-12 substr. W3110
Subsystem of Escherichia coli W3110 (ModelSEED/ProjectNotebooks), a genome-scale metabolic model of Escherichia coli str. K-12 substr. W3110. It holds 249 reactions.

Boundary reactions, extracellular space, both ways: Ala-Gln; NH3; Carnitine; D-Malate; Sulfate; alpha-Methyl-D-glucoside; L-Idonate; butanesulfonate; Ursin; L-Alanine; D-Glucosamine phosphate; phosphoserine; Molybdate; Ala-Leu; Ferrichrome; Taurocholate; Lipoamide; Nicotinamide ribonucleotide; 2',3'-Cyclic GMP; Thyminose; 2',3'-Cyclic CMP; Thiourea; GLCN; gly-glu-L; 2-Oxovalerate; Arsenite; L-Lactate; Guanosine; D-Glucarate; L-Lysine; D-mannose-6-phosphate; Citrate; K+; L-Leucine; Deoxycytidine; Vitamin B12r; Phosphate; Nitrite; Glyoxalate; Cyanate; Uridine; L-Methionine S-oxide; Adenosine; L-Proline; D-Galacturonate; L-Gulonolactone; L-Cysteine; Nitrate; Glucuronate; ethanesulfonate; L-Phenylalanine; Acetoacetate; D-glucose-6-phosphate; L-Glutamine; Epsilcapramine; L-Cysteate; D-Mannosamine; 6-Phospho-D-gluconate; Cytosine; Sulfanilic acid; Succinate; (CH3)3NO; MOPS; Neu5Ac; H2O; 3-Phosphoglycerate; gly-pro-L; Taurine; Salicin; Gly-Tyr; GLUM; Cu2+; Xanthosine; L-Valine; L-Glutamate; Trimetaphosphate; Mg; D-Mannose1-phosphate; Gp; D-Mannose; Cd2+; Ala-His; AMP; Palmitate; 3-Oxalomalate; (CH3)3N; 3-Sulfinoalanine; methanesulfonate; Lactulose; Myristic acid; D-Cysteine; meso-Tartrate; 4-Hydroxy-benzylalcohol; ala-L-asp-L; D-Glucose; Glycerol-3-phosphate; GABA; Phosphoarginine; Ethionine; Gly-Gln; L-Threonine; Na+; Choline; Galactose; Ca2+; 5-Aminopentanoate; D-fructose-6-phosphate; 2',3'-Cyclic UMP; D-Alanine; Sulfoacetate; Cystathionine; Phosphocreatine; Dulcose; Phosphoethanolamine; 5-Methylthio-D-ribose; L-Malate; D-O-Phosphoserine; Glucose-1-phosphate; gamma-butyrobetaine_C7H15NO2; H+; dTMP; L-Rhamnose; AMP 2'-phosphate; gly-asp-L; Sucrose; D-Methionine; Hypotaurine; L-Aspartate; L-Serine; Agmatine; 3'-AMP; Vitamin B12; N-Acetyl-D-glucosamine; Glycerone; Amylotriose; 3'-UMP; 2-Oxoglutarate; Glycerol; N-Acetylmethionine; Glycerol 2-phosphate; Phenylpropanoate; Maltohexaose; L-methionine R-oxide; 2-Phosphoglycolate; L-alanylglycine; CO2; Spermidine; Gly-Phe; 3'-CMP; Maltose.

Boundary reactions, extracellular space, both ways: CMP; Deoxyguanosine; Tetrathionate; BET; L-Arabinose; GMP; Dextrin; Cadaverine; 2-Oxobutyrate; Glycolate; gly-asn-L; Sorbitol; H2S2O3; Hg2+; Butyrate; 2-Hydroxybutyrate; Inosine; L-Isoleucine; Deoxyuridine; D-Mannitol; L-Arginine; Acetylcysteine; met-L-ala-L; (S)(+)-Allantoin_C4H6N4O3; L-Fucose 1-phosphate; Thymidine; D-Ribose; O2; L-Methionine; Urea; Arsenate; Putrescine; Gly-Leu; Pyruvate; Deoxyadenosine; Glycine; Methyl beta-D-galactoside; Thiamin; 2'-Cytidylic acid; Aminoethanol; Cl-; Lanthionine; Ornithine; 2-Phospho-D-glycerate; fe3; Cys-Gly; GSH; Phosphotyrosine; Formate; beta-Methylglucoside; Deoxyinosine; Zn2+; L-Asparagine; D-Serine; ala-L-glu-L; PPi; L-Tyrosine; Co2+; Cytidine; 2',3'-Cyclic AMP; Fe(III)dicitrate; TRHL; Acetate; Isethionate; D-Fructose; UMP; Triphosphate; D-Mucic acid; ala-L-Thr-L; L-Lyxose; Pb; L-Fucose; Pectin; L-Histidine; Phosphocholine; ocdca; Gly-Met; D-Galactonate; PAN; HYXN; Fumarate; Melibiose; Phosphoenolpyruvate; Propionate; Fe2+; N-Acetyl-D-mannosamine; Cbl; Cysteamine; 2-keto-3-deoxygluconate; Uridine 2'-phosphate; Gly-Cys; Xylose; D-Psicose; L-Threonine phosphate; Mn2+; LACT; hexanesulfonate; L-Tryptophan.

Boundary reactions, cytosol, both ways: Biomass.